AGORA2 Streptococcus sanguinis SK1: Biotin metabolism
Organism: Streptococcus sanguinis SK1
3 reactions and 5 genes.

- Biotin amide + Water <-> Biotin + Ammonium in the cytosol. Biotin-amide amidohydrolase, encoded by DQM63_RS02895.
- Holocarboxylase (biotin covalent bound to Lys residue of apoC) + ATP + Bicarbonate -> ADP + Carboxybiotin-carboxyl-carrier protein + proton + hydrogenphosphate in the cytosol. biotin-carboxyl-carrier-protein:carbon-dioxide ligase (ADP-forming), encoded by (A0W71_RS04185 and A0W71_RS04175 and A0W71_RS06690 and unknown gene) or purK.
- Biocytin + Water -> Biotin + L-lysine in the cytosol. Biotinidase (Biotin) (EC 3.5.1.12), encoded by DQM63_RS02895.